bg11-EX_photon_e478.046-treatment_5h_37.5Context_Model (extrevaro/e-merlin): Transport, Outer Membrane Porin
Organism: an organism or community that the file does not name
19 reactions and 10 genes.
The model file names no subsystems; reactions are grouped by the subsystem or pathway that their identifiers have in BiGG, VMH, KEGG or MetaCyc, so a group may be only a fragment of its pathway.

- CO2 [extracellular space] ⇌ CO2 [periplasm]. CO2 transport via diffusion (extracellular to periplasm), no gene assigned.
- Nitrate [extracellular space] ⇌ Nitrate [periplasm]. Nitrate transport via diffusion (extracellular to periplasm), no gene assigned.
- Potassium [extracellular space] ⇌ Potassium [periplasm]. Potassium transport via diffusion (extracellular to periplasm), no gene assigned.
- Sulfate [extracellular space] ⇌ Sulfate [periplasm]. Sulfate transport via diffusion (extracellular to periplasm), encoded by SGL_RS15380.
- Phosphate [extracellular space] ⇌ Phosphate [periplasm]. Phosphate transport via diffusion (extracellular to periplasm), no gene assigned.
- Molybdate [extracellular space] ⇌ Molybdate [periplasm]. Molybdate transport via diffusion (extracellular to periplasm), no gene assigned.
- Iron (Fe3+) [extracellular space] ⇌ Iron (Fe3+) [periplasm]. Iron (III) transport via diffusion (extracellular to periplasm), no gene assigned.
- Fe2+ [extracellular space] ⇌ Fe2+ [periplasm]. Iron (II) transport via diffusion (extracellular to periplasm), encoded by SGL_RS05125.
- Sodium [extracellular space] ⇌ Sodium [periplasm]. Sodium transport via diffusion (extracellular to periplasm), no gene assigned.
- Manganese [extracellular space] ⇌ Manganese [periplasm]. Manganese (Mn+2) transport via diffusion (extracellular to periplasm), no gene assigned.
- Magnesium [extracellular space] ⇌ Magnesium [periplasm]. Magnesium (Mg+2) transport via diffusion (extracellular to periplasm), encoded by SGL_RS16275 or SGL_RS16695.
- O2 [extracellular space] ⇌ O2 [periplasm]. Oxygen transport via diffusion (extracellular to periplasm), no gene assigned.
- H2O [extracellular space] ⇌ H2O [periplasm]. H2O transport via diffusion (extracellular to periplasm), no gene assigned.
- Copper [extracellular space] ⇌ Copper [periplasm]. Copper (Cu+2) transport via diffusion (extracellular to periplasm), no gene assigned.
- Zinc [extracellular space] ⇌ Zinc [periplasm]. Zinc (Zn+2) transport via diffusion (extracellular to periplasm), no gene assigned.
- Co2+ [extracellular space] ⇌ Co2+ [periplasm]. Cobalt (Co+2) transport via diffusion (extracellular to periplasm), no gene assigned.
- Calcium [extracellular space] ⇌ Calcium [periplasm]. Calcium (Ca+2) transport via diffusion (extracellular to periplasm) (EC 3.6.3.8), encoded by SGL_RS10015.
- Hydrogen [extracellular space] ⇌ Hydrogen [periplasm]. Hydrogen transport via diffusion (extracellular to periplasm), encoded by SGL_RS09725 and SGL_RS09740 and SGL_RS09745 and SGL_RS09755 and SGL_RS09760.
- H+ [extracellular space] ⇌ H+ [periplasm]. Proton transport via diffusion (extracellular to periplasm), no gene assigned.

Genes: SGL_RS15380, SGL_RS05125, SGL_RS16275, SGL_RS16695, SGL_RS10015, SGL_RS09725, SGL_RS09740, SGL_RS09745, SGL_RS09755, SGL_RS09760